MetaCyc:pentose phosphate pathway (non-oxidative branch) I in an organism or community that the file does not name
Subsystem of Model Exported from COBRA Toolbox (emilpaulitz/PCM), a genome-scale metabolic model of an organism or community that the file does not name. It holds 8 reactions and 4 genes.

- D-Fructose 6-phosphate + Glyceraldehyde 3-phosphate + 0.173234 prot_G00521 => 2 H+, proton + Xylulose 5-phosphate + Erythrose 4-phosphate in the chloroplast. D-Fructose 6-phosphate:D-glyceraldehyde-3-phosphate glycolaldehyde transferase (EC 2.2.1.1), encoded by ATTul_0_2G44070.
- 2 H+, proton + Xylulose 5-phosphate + Erythrose 4-phosphate + 0.173234 prot_G00521 => D-Fructose 6-phosphate + Glyceraldehyde 3-phosphate in the chloroplast. D-Fructose 6-phosphate:D-glyceraldehyde-3-phosphate glycolaldehyde transferase (reversible) (EC 2.2.1.1), encoded by ATTul_0_2G44070.
- D-Fructose 6-phosphate + Glyceraldehyde 3-phosphate + 0.173354 prot_G00944 => 2 H+, proton + Xylulose 5-phosphate + Erythrose 4-phosphate in the chloroplast. D-Fructose 6-phosphate:D-glyceraldehyde-3-phosphate glycolaldehyde transferase (EC 2.2.1.1), encoded by ATTul_0_3G55330.
- 2 H+, proton + Xylulose 5-phosphate + Erythrose 4-phosphate + 0.173354 prot_G00944 => D-Fructose 6-phosphate + Glyceraldehyde 3-phosphate in the chloroplast. D-Fructose 6-phosphate:D-glyceraldehyde-3-phosphate glycolaldehyde transferase (reversible) (EC 2.2.1.1), encoded by ATTul_0_3G55330.
- D-Fructose 6-phosphate + Erythrose 4-phosphate + 0.496251 prot_G01367 => 2 H+, proton + Glyceraldehyde 3-phosphate + Sedoheptulose 7-phosphate in the chloroplast. sedoheptulose-7-phosphate:D-glyceraldehyde-3-phosphate glyceronetransferase (reversible) (EC 2.2.1.2), encoded by ATTul_0_5G21110.
- 2 H+, proton + Glyceraldehyde 3-phosphate + Sedoheptulose 7-phosphate + 0.851261 prot_G01367 => D-Fructose 6-phosphate + Erythrose 4-phosphate in the chloroplast. sedoheptulose-7-phosphate:D-glyceraldehyde-3-phosphate glyceronetransferase (EC 2.2.1.2), encoded by ATTul_0_5G21110.
- Xylulose 5-phosphate + 0.000975235 prot_G01362 => Ribulose 5-phosphate in the chloroplast. D-Ribulose-5-phosphate 3-epimerase (reversible) (EC 5.1.3.1), encoded by ATTul_0_5G59730.
- Ribulose 5-phosphate + 0.000975235 prot_G01362 => Xylulose 5-phosphate in the chloroplast. D-Ribulose-5-phosphate 3-epimerase (EC 5.1.3.1), encoded by ATTul_0_5G59730.